One subsystem of Lactobacillus plantarum subsp. plantarum P-8 (Tjmoutinho/Lactobacillus), a genome-scale metabolic model of Lactiplantibacillus plantarum subsp. plantarum: 7 reactions and 4 genes.
The model file names no subsystems; reactions are grouped by the subsystem or pathway that their identifiers have in BiGG, VMH, KEGG or MetaCyc, so a group may be only a fragment of its pathway.

1. D-erythrose 4-phosphate:NAD+ oxidoreductase, EC 1.2.1.72
   H2O + NAD + D-Erythrose4-phosphate -> NADH + 2 H+ + 4-Phosphoerythronate  (cytosol)
   Genes: 767468__SBML_DOT0SBML_DOT__peg_._588

2. ATP:pyridoxal 5'-phosphotransferase, EC 2.7.1.35
   ATP + Pyridoxal <-> ADP + Pyridoxal phosphate + H+  (cytosol)
   Genes: 767468__SBML_DOT0SBML_DOT__peg_._459

3. O-Phospho-4-hydroxy-L-threonine phospho-lyase (adding water), EC 4.2.3.1
   H2O + 4-(Phosphonooxy)-threonine -> Phosphate + 4-Hydroxy-L-threonine  (cytosol)
   Genes: 767468__SBML_DOT0SBML_DOT__peg_._2259

4. ATP:pyridoxine 5'-phosphotransferase, EC 2.7.1.-, 2.7.1.35
   ATP + Pyridoxol <-> ADP + H+ + Pyridoxine phosphate  (cytosol)
   Genes: 767468__SBML_DOT0SBML_DOT__peg_._459

5. ATP:pyridoxal 5'-phosphotransferase, EC 2.7.1.35
   ATP + PM <-> ADP + H+ + Pyridoxamine phosphate  (cytosol)
   Genes: 767468__SBML_DOT0SBML_DOT__peg_._459

6. O-Phospho-4-hydroxy-L-threonine:2-oxoglutarate aminotransferase, EC 2.6.1.52
   2-Oxoglutarate + 4-(Phosphonooxy)-threonine <-> L-Glutamate + 2-Oxo-3-hydroxy-4-phosphobutanoate  (cytosol)
   Genes: 767468__SBML_DOT0SBML_DOT__peg_._176

7. Pyridoxal 5-phosphate synthase
   L-Glutamine + Glyceraldehyde3-phosphate + D-Ribulose5-phosphate -> 3 H2O + Phosphate + Pyridoxal phosphate + L-Glutamate + H+  (cytosol)

Genes: 767468__SBML_DOT0SBML_DOT__peg_._588, 767468__SBML_DOT0SBML_DOT__peg_._459, 767468__SBML_DOT0SBML_DOT__peg_._2259, 767468__SBML_DOT0SBML_DOT__peg_._176

Subsystem: Vitamin B6 metabolism